Glycine and Serine Metabolism in an organism or community that the file does not name
Subsystem of bin.1.orig (franciscozorrilla/metaGEM), a genome-scale metabolic model of an organism or community that the file does not name. It holds 6 reactions and 5 genes.
The model file names no subsystems; reactions are grouped by the subsystem or pathway that their identifiers have in BiGG, VMH, KEGG or MetaCyc, so a group may be only a fragment of its pathway.

1. Glycine hydroxymethyltransferase, reversible, EC 2.1.2.1
   L-Serine + 5,6,7,8-Tetrahydrofolate <-> Glycine + H2O + 5,10-Methylenetetrahydrofolate  (cytosol)
   Genes: NODE_1158_length_3340_cov_1_994825

2. Glycerate kinase, EC 2.7.1.31
   ATP + (R)-Glycerate -> D-Glycerate 2-phosphate + ADP + H+  (cytosol)
   Genes: NODE_2684_length_1956_cov_2_331931

3. Phosphoglycerate dehydrogenase, EC 1.1.1.95
   3-Phospho-D-glycerate + NAD+ -> 3-Phosphohydroxypyruvate + H+ + NADH  (cytosol)
   Genes: NODE_814_length_4355_cov_2_488605

4. Phosphoserine transaminase, EC 2.6.1.52
   3-Phosphohydroxypyruvate + L-Glutamate -> 2-Oxoglutarate + O-Phospho-L-serine  (cytosol)
   Genes: NODE_5360_length_1340_cov_1_775875

5. D-serine deaminase, EC 4.3.1.18
   D-Serine -> Ammonium + Pyruvate  (cytosol)

6. L-serine deaminase, EC 4.3.1.19
   L-Serine -> Ammonium + Pyruvate  (cytosol)
   Genes: NODE_2181_length_2219_cov_3_076710

Genes: NODE_1158_length_3340_cov_1_994825, NODE_2684_length_1956_cov_2_331931, NODE_814_length_4355_cov_2_488605, NODE_5360_length_1340_cov_1_775875, NODE_2181_length_2219_cov_3_076710